L-histidine biosynthesis in an organism or community that the file does not name
Subsystem of output_pathwaytools_LF82 (PaulineGHG/aucomana), a genome-scale metabolic model of an organism or community that the file does not name. It holds 5 reactions and 5 genes.

- 1-(5-phospho-β-D-ribosyl)-ATP + diphosphate <=> ATP + 5-phospho-α-D-ribose 1-diphosphate in the cytosol. ATP phosphoribosyltransferase, encoded by LF82_1003.
- phosphoribulosylformimino-AICAR-phosphate + L-glutamine => H+ + L-glutamate + D-erythro-1-(imidazol-4-yl)-glycerol 3-phosphate + 5-amino-1-(5-phospho-D-ribosyl)imidazole-4-carboxamide in the cytosol. Imidazole glycerol phosphate synthase, encoded by (LF82_1002) or (LF82_1004).
- L-histidinol phosphate + 2-oxoglutarate <=> 3-(imidazol-4-yl)-2-oxopropyl phosphate + L-glutamate in the cytosol. Histidinol-phosphate aminotransferase, encoded by LF82_1000.
- histidinol + NAD+ <=> H+ + histidinal + NADH in the cytosol. Histidinol dehydrogenase, encoded by LF82_1001.
- histidinal + H2O + NAD+ => 2 H+ + L-histidine + NADH in the cytosol. Histidinol dehydrogenase, encoded by LF82_1001.

Genes: LF82_1003, LF82_1002, LF82_1004, LF82_1001, LF82_1000